Valine, leucine and isoleucine biosynthesis in Elizabethkingia anophelis NUHP1
Subsystem of KBase model GCF_000495935.2, a genome-scale metabolic model of Elizabethkingia anophelis NUHP1. It holds 8 reactions and 6 genes.
The model file names no subsystems; reactions are grouped by the subsystem or pathway that their identifiers have in BiGG, VMH, KEGG or MetaCyc, so a group may be only a fragment of its pathway.

- H2O + Acetyl-CoA + 3-Methyl-2-oxobutanoate -> CoA + H+ + 2-Isopropylmalate in the cytosol. acetyl-CoA:3-methyl-2-oxobutanoate C-acetyltransferase (thioester-hydrolysing, carboxymethyl-forming) (EC 2.3.3.13, 4.1.3.12), encoded by BD94_RS12720.
- 2-Isopropylmalate <-> H2O + 2-Isopropylmaleate in the cytosol. 2-Isopropylmalate hydro-lyase (EC 4.2.1.33), encoded by BD94_RS12710 or BD94_RS12715 or (BD94_RS12715 and BD94_RS12710).
- 3-Isopropylmalate <-> H2O + 2-Isopropylmaleate in the cytosol. 3-Isopropylmalate hydro-lyase (EC 4.2.1.33), encoded by BD94_RS12710 or BD94_RS12715 or (BD94_RS12715 and BD94_RS12710).
- 2-Aceto-2-hydroxybutanoate <-> (R)-3-Hydroxy-3-methyl-2-oxopentanoate in the cytosol. (S)-2-Aceto-2-hydroxybutanoate:NADP+ oxidoreductase (isomerizing) (EC 1.1.1.86, 5.4.99.3), encoded by BD94_RS16785.
- NADP + 2,3-Dihydroxy-3-methylvalerate <-> NADPH + H+ + (R)-3-Hydroxy-3-methyl-2-oxopentanoate in the cytosol. (R)-2,3-Dihydroxy-3-methylpentanoate:NADP+ oxidoreductase (isomerizing) (EC 1.1.1.86), encoded by BD94_RS16785.
- NAD + 3-Isopropylmalate <-> NADH + H+ + 2-isopropyl-3-oxosuccinate in the cytosol. 3-Isopropylmalate:NAD+ oxidoreductase (EC 1.1.1.85), encoded by BD94_RS12705.
- 2,3-Dihydroxy-3-methylvalerate -> H2O + 3MOP in the cytosol. (R)-2,3-Dihydroxy-3-methylpentanoate hydro-lyase (EC 4.2.1.9), encoded by BD94_RS16800.
- NADP + 2,3-Dihydroxy-isovalerate <-> NADPH + H+ + 2-Oxo-3-hydroxyisovalerate in the cytosol. (R)-2,3-Dihydroxy-3-methylbutanoate:NADP+ oxidoreductase (isomerizing) (EC 1.1.1.86), encoded by BD94_RS16785.

Genes: BD94_RS12720, BD94_RS16785, BD94_RS12710, BD94_RS12715, BD94_RS12705, BD94_RS16800